One subsystem of BiGGr 562_58144, a genome-scale metabolic model of Escherichia coli (genome 562.58144): 15 reactions and 19 genes.
The model file names no subsystems; reactions are grouped by the subsystem or pathway that their identifiers have in BiGG, VMH, KEGG or MetaCyc, so a group may be only a fragment of its pathway.

- 2 undecaprenyldiphospho-N-acetyl-(N-acetylglucosaminyl)muramoyl-L-alanyl-D-gamma-glutamyl-meso-2,6-diaminopimeloyl-D-alanyl-D-alanine(4-) [cytosol] => Two linked disacharide pentapeptide murein units (uncrosslinked, middle of chain) [periplasm] + 2 hydron [cytosol] + 2 ditrans,polycis-undecaprenyl diphosphate(3-) [cytosol]. Murein polymerizing transglycosylase, encoded by (MBHGLPMA_01743 and MBHGLPMA_03746 and MBHGLPMA_00522) or (MBHGLPMA_00355 and MBHGLPMA_01743 and MBHGLPMA_03746) or (MBHGLPMA_03277 and MBHGLPMA_01743 and MBHGLPMA_03746) or (MBHGLPMA_03687 and MBHGLPMA_01743 and MBHGLPMA_03746).
- Two linked disacharide pentapeptide murein units (uncrosslinked, middle of chain) [periplasm] + undecaprenyldiphospho-N-acetyl-(N-acetylglucosaminyl)muramoyl-L-alanyl-D-gamma-glutamyl-meso-2,6-diaminopimeloyl-D-alanyl-D-alanine(4-) [cytosol] => Three linked disacharide pentapeptide murein units (uncrosslinked, middle of chain) [periplasm] + hydron [cytosol] + ditrans,polycis-undecaprenyl diphosphate(3-) [cytosol]. Murein polymerizing transglycosylase 2 (three linked units), encoded by (MBHGLPMA_03687 and MBHGLPMA_01743 and MBHGLPMA_03746) or (MBHGLPMA_01743 and MBHGLPMA_03746 and MBHGLPMA_00522) or (MBHGLPMA_00355 and MBHGLPMA_01743 and MBHGLPMA_03746) or (MBHGLPMA_03277 and MBHGLPMA_01743 and MBHGLPMA_03746).
- Three linked disacharide pentapeptide murein units (uncrosslinked, middle of chain) => Three disacharide linked murein units (pentapeptide crosslinked tetrapeptide (A2pm->D-ala) tetrapeptide corsslinked tetrapeptide (A2pm->D-ala)) (middle of chain) + 2 D-alanine in the periplasm. Murein crosslinking transpeptidase 1A:(A2pm->D-ala) (periplasm), encoded by (MBHGLPMA_01253 and MBHGLPMA_03751 and MBHGLPMA_00355) or (MBHGLPMA_01253 and MBHGLPMA_03751 and MBHGLPMA_03687).
- Three disacharide linked murein units (pentapeptide crosslinked tetrapeptide (A2pm->D-ala) tetrapeptide corsslinked tetrapeptide (A2pm->D-ala)) (middle of chain) + H2O => Three disacharide linked murein units (tetrapeptide crosslinked tetrapeptide (A2pm->D-ala) & tetrapeptide corsslinked tetrapeptide (A2pm->D-ala)) (middle of chain) + D-alanine in the periplasm. Murein D,D-carboxypeptidase (murein5px4px4p) (periplasm), encoded by MBHGLPMA_01250 or MBHGLPMA_00548 or MBHGLPMA_01453 or MBHGLPMA_02789 or MBHGLPMA_03172 or MBHGLPMA_01016.
- Two linked disacharide pentapeptide murein units (uncrosslinked, middle of chain) => Two disacharide linked murein units, pentapeptide crosslinked tetrapeptide (A2pm->D-ala) (middle of chain) + D-alanine in the periplasm. Murein crosslinking transpeptidase 1A:(A2pm->D-ala) (periplasm), encoded by (MBHGLPMA_01253 and MBHGLPMA_03751 and MBHGLPMA_00355) or (MBHGLPMA_01253 and MBHGLPMA_03751 and MBHGLPMA_03687).
- Two disacharide linked murein units, pentapeptide crosslinked tetrapeptide (A2pm->D-ala) (middle of chain) + H2O => Two disacharide linked murein units, tetrapeptide corsslinked tetrapeptide (A2pm->D-ala) (middle of chain) + D-alanine in the periplasm. Murein D,D-carboxypeptidase (murein5px4p) (periplasm), encoded by MBHGLPMA_01250 or MBHGLPMA_00548 or MBHGLPMA_01453 or MBHGLPMA_02789 or MBHGLPMA_01016 or MBHGLPMA_03172.
- Two disacharide linked murein units, pentapeptide crosslinked tetrapeptide (A2pm->D-ala) (middle of chain) + H2O => Two disacharide linked murein units, tripeptide crosslinked tetrapeptide (A2pm->D-ala) (middle of chain) + D-alanyl-D-alanine zwitterion in the periplasm. Murein L,D-carboxypeptidase (murein5px4p) (periplasm), encoded by MBHGLPMA_01586 or MBHGLPMA_02747 or MBHGLPMA_01786 or MBHGLPMA_02397 or MBHGLPMA_01432.
- Two linked disacharide pentapeptide murein units (uncrosslinked, middle of chain) => Two disacharide linked murein units, pentapeptide corsslinked tripeptide (A2pm->A2pm) (middle of chain) + D-alanyl-D-alanine zwitterion in the periplasm. Murein crosslinking transpeptidase 1B:(A2pm->A2pm) (periplasm), encoded by MBHGLPMA_02397 or MBHGLPMA_01586.
- Two disacharide linked murein units, pentapeptide corsslinked tripeptide (A2pm->A2pm) (middle of chain) + H2O => Two disacharide linked murein units, tripeptide crosslinked tripeptide (A2pm->A2pm) (middle of chain) + D-alanyl-D-alanine zwitterion in the periplasm. Murein L,D-carboxypeptidase (murein5px3p) (periplasm), encoded by MBHGLPMA_01586 or MBHGLPMA_02747 or MBHGLPMA_01786 or MBHGLPMA_02397 or MBHGLPMA_01432.
- Two linked disacharide pentapeptide murein units (uncrosslinked, middle of chain) + H2O => Two linked disacharide pentapeptide and tetrapeptide murein units (uncrosslinked, middle of chain) + D-alanine in the periplasm. Murein D,D-carboxypeptidase (murein5p5p) (periplasm), encoded by MBHGLPMA_01250 or MBHGLPMA_00548 or MBHGLPMA_01453 or MBHGLPMA_02789 or MBHGLPMA_03172 or MBHGLPMA_01016.
- Two linked disacharide pentapeptide and tetrapeptide murein units (uncrosslinked, middle of chain) + H2O => Two linked disacharide tetrapeptide murein units (uncrosslinked, middle of chain) + D-alanine in the periplasm. Murein D,D-carboxypeptidase (murein5p4p) (periplasm), encoded by MBHGLPMA_01250 or MBHGLPMA_00548 or MBHGLPMA_01453 or MBHGLPMA_02789 or MBHGLPMA_03172 or MBHGLPMA_01016.
- Two linked disacharide tetrapeptide murein units (uncrosslinked, middle of chain) + H2O => Two linked disacharide tetrapeptide and tripeptide murein units (uncrosslinked, middle of chain) + D-alanine in the periplasm. Murein L,D-carboxypeptidase (murein4p4p) (periplasm), encoded by MBHGLPMA_01586 or MBHGLPMA_02747 or MBHGLPMA_01786 or MBHGLPMA_02397 or MBHGLPMA_01432.
- Two linked disacharide tetrapeptide and tripeptide murein units (uncrosslinked, middle of chain) + H2O => Two linked disacharide tripeptide murein units (uncrosslinked, middle of chain) + D-alanine in the periplasm. Murein L,D-carboxypeptidase (murein4p3p) (periplasm), encoded by MBHGLPMA_01786 or MBHGLPMA_01432 or MBHGLPMA_02747 or MBHGLPMA_02397 or MBHGLPMA_01586.
- Two linked disacharide pentapeptide murein units (uncrosslinked, middle of chain) + H2O => Two linked disacharide pentapeptide and tripeptide murein units (uncrosslinked, middle of chain) + D-alanyl-D-alanine zwitterion in the periplasm. Murein L,D-carboxypeptidase (murein5p5p) (periplasm), encoded by MBHGLPMA_01786 or MBHGLPMA_02397 or MBHGLPMA_01432 or MBHGLPMA_01586 or MBHGLPMA_02747.
- Two linked disacharide pentapeptide and tripeptide murein units (uncrosslinked, middle of chain) + H2O => Two linked disacharide tetrapeptide and tripeptide murein units (uncrosslinked, middle of chain) + D-alanine in the periplasm. Murein D,D-carboxypeptidase (murein5p3p) (periplasm), encoded by MBHGLPMA_01250 or MBHGLPMA_00548 or MBHGLPMA_01453 or MBHGLPMA_02789 or MBHGLPMA_03172 or MBHGLPMA_01016.

Genes: MBHGLPMA_01250, MBHGLPMA_00548, MBHGLPMA_01453, MBHGLPMA_02789, MBHGLPMA_01016, MBHGLPMA_03172, MBHGLPMA_01743, MBHGLPMA_03746, MBHGLPMA_00522, MBHGLPMA_00355, MBHGLPMA_03277, MBHGLPMA_03687, MBHGLPMA_01253, MBHGLPMA_03751, MBHGLPMA_02397, MBHGLPMA_01586, MBHGLPMA_01786, MBHGLPMA_01432, MBHGLPMA_02747

Subsystem: Murein Biosynthesis